One subsystem of 1235800.0 (lanl/friendlyNets), a genome-scale metabolic model of Lachnospiraceae bacterium 10-1: 4 reactions and 6 genes.
The model file names no subsystems; reactions are grouped by the subsystem or pathway that their identifiers have in BiGG, VMH, KEGG or MetaCyc, so a group may be only a fragment of its pathway.

reaction | equation | compartment | EC | gene rule | PMID
D-glycero-beta-D-manno-heptose 1,7-bisphosphate 7-phosphohydrolase | D-Glycero-D-manno-heptose1-7-bisphosphate + H2O => D-Glycero-D-manno-heptose1-phosphate + Phosphate | cytosol | 3.1.3.82 | EOS74260.1 | -
(3R)-3-hydroxymyristoyl-[acyl-carrier protein]:UDP-3-O-[(3R)-3-hydroxymyristoyl]-alpha-D-glucosamine N-acetyltransferase | UDP-3-O-(beta-hydroxymyristoyl)-D-glucosamine + HMA => UDP-2,3-bis(3-hydroxytetradecanoyl)glucosamine + ACP | cytosol | 2.3.1.191 | EOS76602.1 | -
(R)-3-Hydroxytetradecanoly-[acyl-carrier-protein]:UDP-N-acetyl-glucosamine 3-O-(3-hydroxytetradecanoyl)transferase | UDP-N-acetylglucosamine + H+ + HMA => UDP-3-O-(beta-hydroxymyristoyl)-N-acetylglucosamine + ACP | cytosol | 2.3.1.129 | EOS74154.1 or EOS77582.1 or EOS75137.1 | -
ATP:D-glycero-alpha-D-manno-heptose 7-phosphate 1-phosphotransferase | (5R)-5-[(1R)-1-hydroxy-2-(phosphonatooxy)ethyl]-alpha-D-lyxopyranose + ATP => (5R)-5-[(1R)-1-hydroxy-2-(phosphonatooxy)ethyl]-1-O-phosphonato-alpha-D-lyxopyranose + ADP + H+ | cytosol | 2.7.1.168 | EOS74259.1 | -

Subsystem: Lipopolysaccharide biosynthesis